NT5032 (franciscozorrilla/melanie_screen_GEMs): Citric Acid Cycle
Organism: an organism or community that the file does not name
6 reactions and 6 genes.
The model file names no subsystems; reactions are grouped by the subsystem or pathway that their identifiers have in BiGG, VMH, KEGG or MetaCyc, so a group may be only a fragment of its pathway.

1. 2-Oxogluterate dehydrogenase (AKGDH), EC 2.3.1.61
   2-Oxoglutarate + CoA + NAD+ => CO2 + NADH + Succinyl-CoA  (cytosol)
   Genes: NZ_CP075979_1_1081

2. Succinyl-CoA synthetase (ADP-forming) (SUCOAS), EC 6.2.1.5
   ATP + CoA + Succinate <=> ADP + Phosphate + Succinyl-CoA  (cytosol)

3. Citrate lyase (CITL), EC 4.1.3.6
   Citrate => Acetate + Oxaloacetate  (cytosol)
   Genes: NZ_CP075979_1_1294 or NZ_CP075979_1_1295 or NZ_CP075979_1_1296 or NZ_CP075979_1_1297 or (NZ_CP075979_1_1294 and NZ_CP075979_1_1295) or (NZ_CP075979_1_1294 and NZ_CP075979_1_1296) or (NZ_CP075979_1_1295 and NZ_CP075979_1_1296) or (NZ_CP075979_1_1294 and NZ_CP075979_1_1295 and NZ_CP075979_1_1296)

4. Malate dehydrogenase (MDH), EC 1.1.1.37
   L-Malate + NAD+ <=> H+ + NADH + Oxaloacetate  (cytosol)
   Genes: NZ_CP075979_1_109

5. Fumarate reductase (FRD3), EC 1.3.99.1
   2-Demethylmenaquinol 8 + Fumarate => 2-Demethylmenaquinone 8 + Succinate  (cytosol)

6. Fumarase (FUM), EC 4.2.1.2
   Fumarate + H2O <=> L-Malate  (cytosol)

Genes: NZ_CP075979_1_1081, NZ_CP075979_1_1294, NZ_CP075979_1_1295, NZ_CP075979_1_1296, NZ_CP075979_1_1297, NZ_CP075979_1_109